ModelinRefCondition_pgp160_c (bgoli/cbmpy-dev): Methylglyoxal Metabolism
Organism: an organism or community that the file does not name
3 reactions.
The model file names no subsystems; reactions are grouped by the subsystem or pathway that their identifiers have in BiGG, VMH, KEGG or MetaCyc, so a group may be only a fragment of its pathway.

reaction | equation | compartment | EC | gene rule | PMID
MGSA: methylglyoxal synthase | Dihydroxyacetone phosphate → Phosphate + Methylglyoxal | cytosol | 4.2.3.3 | - | -
LGTHL: lactoylglutathione lyase | Reduced glutathione + Methylglyoxal ⇌ (R)-S-Lactoylglutathione | cytosol | 4.4.1.5 | - | -
GLYOX: hydroxyacylglutathione hydrolase | H2O + (R)-S-Lactoylglutathione → H+ + Reduced glutathione + D-Lactate | cytosol | 3.1.2.6 | - | -